One subsystem of AGORA2 Salmonella enterica subsp enterica serovar Montevideo str 29N, a genome-scale metabolic model of Salmonella enterica subsp enterica serovar Montevideo str 29N, version 2.01: 5 reactions and 5 genes.

reaction | equation | compartment | EC | gene rule | PMID
6-phospho-3-hexuloisomerase | D-arabino-6-Phospho-hex-3-ulose ⇌ D-Fructose 6-phosphate | cytosol | 5.3.1.27 | SEEM29N_RS37035 or WP_001149561.1 | -
alpha,beta-Dihydroxyethyl-TPP:formaldehyde glycolaldehydetransferase | alpha,beta-Dihydroxyethyl-ThDP + formaldehyde ⇌ glycerone + H+ + Thiamine diphosphate | cytosol | - | WP_000006768.1 | -
D-Xylulose-5-phosphate:formaldehyde glycolaldehydetransferase | formaldehyde + D-xylulose 5-phosphate(2-) ⇌ glycerone + Glyceraldehyde 3-phosphate | cytosol | - | WP_000006768.1 | -
formaldehyde dehydrogenase | hydroxymethylglutathione + NAD+ ⇌ S-formylglutathionate(1-) + H+ + NADH | cytosol | 1.1.1, 1.1.1.284 | SEEM29N_RS35165 | -
S-(hydroxymethyl)glutathione:NADP+ oxidoreductase | S-(hydroxymethyl)glutathione(1-) + NADP+ ⇌ S-formylglutathionate(1-) + H+ + NADPH | cytosol | 1.1.1.284 | WP_000646114.1 or SEEM29N_RS35165 | -

Subsystem: Methane metabolism